One subsystem of Path2Models BMID000000141248, a genome-scale metabolic model of Methanoregula boonei (strain 6A8): 6 reactions and 5 genes.
The model assigns no subsystems; reactions are grouped by the KEGG pathway of their KEGG reaction, so a group may be only a fragment of its pathway. Arrows are two-way because the pipeline did not curate directions.

1. CDP-diacylglycerol:sn-glycerol-3-phosphate 3-phosphatidyltransferase, EC 2.7.8.5
   H(+) + CMP + 3-(3-sn-phosphatidyl)-sn-glycerol 1-phosphate ⇌ a CDP-diacylglycerol + sn-glycerol 3-phosphate(2-)  (intracellular)
   Genes: MBOO_RS11130 [Mboo_2135]

2. Phosphatidylglycerophosphate phosphohydrolase, EC 3.1.3.27
   H2O + 3-(3-sn-phosphatidyl)-sn-glycerol 1-phosphate ⇌ sn-glycerol 3-phosphate(2-) + phosphate  (intracellular)
   Genes: MetaCyc_GH2T_715_MONOMER

3. sn-Glycerol-1-phosphate:NADP 2-oxidoreductase, EC 1.1.1.261
   H(+) + NADPH + glycerone phosphate ⇌ sn-glycerol 1-phosphate(2-) + NADP(+)  (intracellular)
   Genes: MetaCyc_GH2T_2000_MONOMER

4. Geranylgeranyl diphosphate:sn-glyceryl phosphate geranylgeranyltransferase, EC 2.5.1.41
   diphosphate(3-) + sn-3-O-(geranylgeranyl)glycerol 1-phosphate(2-) ⇌ sn-glycerol 1-phosphate(2-) + Geranylgeranyl diphosphate  (intracellular)
   Genes: MetaCyc_GH2T_1877_MONOMER or MetaCyc_GH2T_2022_MONOMER

5. Geranylgeranyl diphosphate:sn-3-O-(geranylgeranyl)glycerol 1-phosphate geranylgeranyltransferase, EC 2.5.1.42
   Geranylgeranyl diphosphate + sn-3-O-(geranylgeranyl)glycerol 1-phosphate(2-) ⇌ diphosphate(3-) + 2,3-bis-O-(geranylgeranyl)glycerol 1-phosphate(2-)  (intracellular)
   Genes: MetaCyc_GH2T_1877_MONOMER

6. CTP:2,3-bis-O-(geranylgeranyl)-sn-glycerol-1-phosphate cytidylyltransferase, EC 2.7.7.67
   H(+) + diphosphate(3-) + CDP-2,3-bis-O-(geranylgeranyl)-sn-glycerol ⇌ H(+) + 2,3-bis-O-(geranylgeranyl)glycerol 1-phosphate(2-) + CTP(3-)  (intracellular)

Subsystem: Glycerophospholipid metabolism